Biosynthesis of unsaturated fatty acids in Gardnerella vaginalis
Subsystem of 2702.152 (emmamglass/bacterialvaginosis_interactions), a genome-scale metabolic model of Gardnerella vaginalis. It holds 11 reactions and 2 genes.
The model file names no subsystems; reactions are grouped by the subsystem or pathway that their identifiers have in BiGG, VMH, KEGG or MetaCyc, so a group may be only a fragment of its pathway.
The model names genes by KEGG entries, such as dwd:DSCW_59060. These are probably homologs, not this organism's own genes.

- 3-Oxostearoyl-CoA + NADPH + H+ ⇌ 3-Hydroxystearoyl-CoA + NADP in the cytosol. rxn07573 (EC 1.1.1.-), encoded by dwd:DSCW_59060.
- (5Z,8Z,11Z,14Z,17Z)-Icosapentaenoyl-CoA + H2O → Eicosapentaenoic acid + CoA + H+ in the cytosol. rxn11714 (EC 3.1.2.2), encoded by sper:EW093_07135.
- 8,11,14-Icosatrienoyl-CoA + H2O → 8,11,14-Icosatrienoate + CoA + H+ in the cytosol. rxn11717 (EC 3.1.2.2), encoded by sper:EW093_07135.
- Icosanoyl-CoA + H2O → Arachidic acid + CoA + H+ in the cytosol. Arachidoyl-Coa Hydrolase (EC 3.1.2.2), encoded by sper:EW093_07135.
- Oleoyl-CoA + H2O → Oleate + CoA + H+ in the cytosol. Oleoyl-CoA hydrolase (EC 3.1.2.-, 3.1.2.2), encoded by sper:EW093_07135.
- alpha-Linolenoyl-CoA + H2O → Linolenate + CoA + H+ in the cytosol. rxn11713 (EC 3.1.2.2), encoded by sper:EW093_07135.
- strcoa + H2O → ocdca + CoA + H+ in the cytosol. Stearoyl-CoA hydrolase (EC 3.1.2.2), encoded by sper:EW093_07135.
- (4Z,7Z,10Z,13Z,16Z,19Z)-Docosahexaenoyl-CoA + H2O → Docosahexaenoic acid + CoA + H+ in the cytosol. rxn11715 (EC 3.1.2.2), encoded by sper:EW093_07135.
- Linoleoyl-CoA + H2O → Linoleate + CoA + H+ in the cytosol. LINOLEOYL-RXN (EC 3.1.2.-, 3.1.2.2), encoded by sper:EW093_07135.
- gamma-Linolenoyl-CoA + H2O → Gamolenic acid + CoA + H+ in the cytosol. rxn11716 (EC 3.1.2.2), encoded by sper:EW093_07135.
- Arachidonyl-CoA + H2O → Arachidonate + CoA + H+ in the cytosol. R08183 (EC 3.1.2.2), encoded by sper:EW093_07135.

Genes: dwd:DSCW_59060, sper:EW093_07135